One subsystem of Path2Models BMID000000142412, a genome-scale metabolic model of Singulisphaera acidiphila (strain ATCC BAA-1392 / DSM 18658 / VKM B-2454 / MOB10): 12 reactions and 19 genes.
The model assigns no subsystems; reactions are grouped by the KEGG pathway of their KEGG reaction, so a group may be only a fragment of its pathway. Arrows are two-way because the pipeline did not curate directions.

1. Acyl-[acyl-carrier-protein],hydrogen-donor:oxygen oxidoreductase, EC 1.14.19.2
   Oleoyl-[acyl-carrier protein] + 2 H2O + an oxidized electron acceptor <-> Octadecanoyl-[acyl-carrier protein] + AH2 + dioxygen  (intracellular)
   Genes: Sinac_1176 or Sinac_3608 or Sinac_3004

2. R07765, EC 1.3.1.93
   H(+) + NADH(2-) + (2E)-Octadecenoyl-[acp] <-> Octadecanoyl-[acyl-carrier protein] + NAD(+)  (intracellular)
   Genes: Sinac_2577

3. steroyl-CoA,hydrogen-donor:oxygen oxidoreductase, EC 1.14.19.1
   2 H(+) + 2 ferrocytochrome b5 + stearoyl-CoA(4-) + dioxygen <-> 2 ferricytochrome b5 + 2 H2O + oleoyl-CoA(4-)  (intracellular)
   Genes: Sinac_1176 or Sinac_3004 or Sinac_3608

4. Oleoyl-CoA hydrolase, EC 3.1.2.-, 3.1.2.2, 3.1.2.20
   H2O + oleoyl-CoA(4-) <-> H(+) + CoA + oleate  (intracellular)
   Genes: Sinac_2789

5. R07764, EC 4.2.1.134
   H2O + (2E)-Octadecenoyl-[acp] <-> 3-Hydroxyoctadecanoyl-[acp]  (intracellular)
   Genes: Sinac_2271 or Sinac_6209 or Sinac_6211

6. R07763, EC 1.1.1.100
   H(+) + 3-Oxostearoyl-[acp] + NADPH <-> 3-Hydroxyoctadecanoyl-[acp] + NADP(+)  (intracellular)
   Genes: Sinac_1242 or Sinac_1359 or Sinac_1365 or Sinac_2733 or Sinac_2734 or Sinac_5872

7. R07759, EC 1.1.1.-, 1.1.1.211, 1.1.1.330
   H(+) + 3-oxooctadecanoyl-CoA(4-) + NADPH <-> 3-hydroxyoctadecanoyl-CoA(4-) + NADP(+)  (intracellular)
   Genes: Sinac_1242 or Sinac_1359 or Sinac_1365 or Sinac_2733 or Sinac_2734 or Sinac_5872

8. R07762, EC 2.3.1.179, 2.3.1.199, 2.3.1.41
   CO(2) + 3-Oxostearoyl-[acp] + holo-[acyl-carrier protein] <-> carboxyacetyl-[acyl-carrier protein] + palmitoyl-[acyl-carrier protein]  (intracellular)
   Genes: Sinac_0235 or Sinac_1363 or Sinac_6213

9. R07951, EC 4.2.1.-
   H2O + (2E,6Z,9Z,12Z,15Z,18Z)-Tetracosahexa-2,6,9,12,15,18-enoyl-CoA <-> (6Z,9Z,12Z,15Z,18Z)-3-Hydroxytetracosapenta-6,9,12,15,18-enoyl-CoA  (intracellular)
   Genes: Sinac_3405

10. Stearoyl-CoA hydrolase, EC 3.1.2.2, 3.1.2.20
   H2O + stearoyl-CoA(4-) <-> H(+) + CoA + stearate  (intracellular)
   Genes: Sinac_2789

11. Palmitoyl-CoA hydrolase, EC 3.1.2.2, 3.1.2.22
   H2O + palmitoyl-CoA <-> H(+) + palmitate + CoA  (intracellular)
   Genes: Sinac_2789 or Sinac_6344

12. R07935, EC 4.2.1.-, 4.2.1.74
   H2O + (2E,6Z,9Z,12Z,15Z,18Z,21Z)-Tetracosahepta-2,6,9,12,15,18,21-enoyl- CoA <-> (6Z,9Z,12Z,15Z,18Z,21Z)-3-Hydroxytetracosahexa-6,9,12,15,18,21- enoyl-CoA  (intracellular)
   Genes: Sinac_3405

Subsystem: Biosynthesis of unsaturated fatty acids